Purine synthesis in Escherichia coli E482
Subsystem of AGORA2 Escherichia coli E482, a genome-scale metabolic model of Escherichia coli E482, version 2.01. It holds 13 reactions and 13 genes.

1. adenylsuccinate lyase, EC 4.3.2.2
   N6-(1,2-Dicarboxyethyl)-AMP <-> AMP + Fumarate  (cytosol)
   Genes: (ERDG_RS17365 or WP_000423742.1) or (ERDG_RS17365 or WP_000423742.1)

2. adenylosuccinate lyase, EC 4.3.2.2
   (S)-2-[5-Amino-1-(5-phospho-D-ribosyl)imidazole-4-carboxamido]succinate <-> 5-Amino-1-(5-Phospho-D-ribosyl)imidazole-4-carboxamide + Fumarate  (cytosol)
   Genes: (ERDG_RS17365 or WP_000423742.1) or (WP_000423742.1 or ERDG_RS17365)

3. Phosphoribosylaminoimidazolecarboxamide Formyltransferase, EC 2.1.2.3
   10-Formyltetrahydrofolate + 5-Amino-1-(5-Phospho-D-ribosyl)imidazole-4-carboxamide <-> 5-Formamido-1-(5-phospho-D-ribosyl)imidazole-4-carboxamide + 5,6,7,8-Tetrahydrofolate  (cytosol)
   Genes: 550687.3.4688_12.peg

4. IMP Cyclohydrolase, EC 2.1.2.3, 3.5.4.10
   H2O + IMP <-> 5-Formamido-1-(5-phospho-D-ribosyl)imidazole-4-carboxamide  (cytosol)
   Genes: 550687.3.4688_12.peg

5. Glutamine Phosphoribosyldiphosphate Amidotransferase, EC 2.4.2.14
   L-glutamine + H2O + 5-Phospho-alpha-D-ribose 1-diphosphate -> L-glutamate + Diphosphate + 5-Phospho-beta-D-ribosylamine  (cytosol)
   Genes: 550687.3.2490.peg

6. phosphoribosylglycinamide synthetase, EC 6.3.4.13
   ATP + Glycine + 5-Phospho-beta-D-ribosylamine -> ADP + N1-(5-Phospho-D-ribosyl)glycinamide + H+ + phosphate  (cytosol)
   Genes: 550687.3.4689.peg

7. phosphoribosylglycinamide formyltransferase, irreversible, EC 2.1.2.2
   10-Formyltetrahydrofolate + N1-(5-Phospho-D-ribosyl)glycinamide -> N2-Formyl-N1-(5-phospho-D-ribosyl)glycinamide + H+ + 5,6,7,8-Tetrahydrofolate  (cytosol)
   Genes: 550687.3.2238_3.peg

8. Phosphoribosylformylglycinamidine Synthase, EC 6.3.5.3
   ATP + N2-Formyl-N1-(5-phospho-D-ribosyl)glycinamide + L-glutamine + H2O -> ADP + 2-(Formamido)-N1-(5-phospho-D-ribosyl)acetamidine + L-glutamate + H+ + phosphate  (cytosol)
   Genes: 550687.3.2174_5_6.peg or 550687.3.2174_5_6.peg

9. phosphoribosylaminoimidazole synthase, EC 6.3.3.1
   ATP + 2-(Formamido)-N1-(5-phospho-D-ribosyl)acetamidine -> ADP + 5-amino-1-(5-phospho-D-ribosyl)imidazole + 2 H+ + phosphate  (cytosol)
   Genes: 550687.3.2239_8.peg

10. Phosphoribosylaminoimidazole carboxylase, EC 4.1.1.21
   5-amino-1-(5-phospho-D-ribosyl)imidazole + ATP + Bicarbonate -> 5-amino-1-(5-phospho-D-ribosyl)imidazole-4-carboxylate + ADP + H+ + phosphate  (cytosol)
   Genes: 550687.3.305_15.peg

11. phosphoribosylaminoimidazolesuccinocarboxamide synthase, EC 6.3.2.6
   5-amino-1-(5-phospho-D-ribosyl)imidazole-4-carboxylate + L-aspartate + ATP -> (S)-2-[5-Amino-1-(5-phospho-D-ribosyl)imidazole-4-carboxamido]succinate + ADP + H+ + phosphate  (cytosol)
   Genes: 550687.3.2266_10.peg

12. GAR transformylase-T, EC 2.1.2.-
   ATP + Formate + N1-(5-Phospho-D-ribosyl)glycinamide -> ADP + N2-Formyl-N1-(5-phospho-D-ribosyl)glycinamide + H+ + phosphate  (cytosol)
   Genes: ERDG_RS08275 or WP_000173484.1

13. Insosine Kinase, EC 2.7.1.73
   ATP + Inosine -> ADP + H+ + IMP  (cytosol)
   Genes: ERDG_RS20595

Genes: ERDG_RS17365, WP_000423742.1, 550687.3.4688_12.peg, 550687.3.305_15.peg, 550687.3.2238_3.peg, ERDG_RS08275, WP_000173484.1, 550687.3.2490.peg, ERDG_RS20595, 550687.3.4689.peg, 550687.3.2239_8.peg, 550687.3.2266_10.peg, 550687.3.2174_5_6.peg